One subsystem of SRR9274744.asm1 (Gibbons-Lab/2021_microbiome_course_data), a genome-scale metabolic model of an organism or community that the file does not name: 11 reactions and 5 genes.
The model file names no subsystems; reactions are grouped by the subsystem or pathway that their identifiers have in BiGG, VMH, KEGG or MetaCyc, so a group may be only a fragment of its pathway.

- H2O + Two linked disacharide pentapeptide and tetrapeptide murein units (uncrosslinked, middle of chain) -> D-Alanine + Two linked disacharide tetrapeptide murein units (uncrosslinked, middle of chain) in the periplasm. Murein D,D-carboxypeptidase (murein5p4p) (periplasm) (EC 3.4.16.4), no gene assigned.
- H2O + Two linked disacharide tetrapeptide murein units (uncrosslinked, middle of chain) -> D-Alanine + Two linked disacharide tetrapeptide and tripeptide murein units (uncrosslinked, middle of chain) in the periplasm. Murein L,D-carboxypeptidase (murein4p4p) (periplasm) (EC 3.4.17.13), no gene assigned.
- H2O + Two linked disacharide tetrapeptide and tripeptide murein units (uncrosslinked, middle of chain) -> D-Alanine + Two linked disacharide tripeptide murein units (uncrosslinked, middle of chain) in the periplasm. Murein L,D-carboxypeptidase (murein4p3p) (periplasm) (EC 3.4.17.13), no gene assigned.
- H2O + Two linked disacharide pentapeptide and tripeptide murein units (uncrosslinked, middle of chain) -> D-Alanine + Two linked disacharide tetrapeptide and tripeptide murein units (uncrosslinked, middle of chain) in the periplasm. Murein D,D-carboxypeptidase (murein5p3p) (periplasm) (EC 3.4.16.4), no gene assigned.
- 2 Undecaprenyl-diphospho-N-acetylmuramoyl-(N-acetylglucosamine)-L-ala-D-glu-meso-2,6-diaminopimeloyl-D-ala-D-ala [cytosol] -> 2 H+ [cytosol] + Two linked disacharide pentapeptide murein units (uncrosslinked, middle of chain) [periplasm] + 2 Undecaprenyl diphosphate [cytosol]. Murein polymerizing transglycosylase, encoded by k141_50_50 or k141_61_31 or k141_61_39 or (k141_50_46 and k141_50_50) or (k141_50_50 and k141_61_31) or (k141_50_50 and k141_61_39).
- Two linked disacharide pentapeptide murein units (uncrosslinked, middle of chain) -> D-Alanine + Two disacharide linked murein units, pentapeptide crosslinked tetrapeptide (A2pm->D-ala) (middle of chain) in the periplasm. Murein crosslinking transpeptidase 1A:(A2pm->D-ala) (periplasm), encoded by k141_133_7 or k141_50_46 or k141_61_31 or k141_61_39.
- Two linked disacharide pentapeptide murein units (uncrosslinked, middle of chain) -> D-Alanyl-D-alanine + Two disacharide linked murein units, pentapeptide corsslinked tripeptide (A2pm->A2pm) (middle of chain) in the periplasm. Murein crosslinking transpeptidase 1B:(A2pm->A2pm) (periplasm), encoded by k141_133_7 or k141_50_46 or k141_61_31 or k141_61_39.
- H2O + Two disacharide linked murein units, pentapeptide corsslinked tripeptide (A2pm->A2pm) (middle of chain) -> D-Alanyl-D-alanine + Two disacharide linked murein units, tripeptide crosslinked tripeptide (A2pm->A2pm) (middle of chain) in the periplasm. Murein L,D-carboxypeptidase (murein5px3p) (periplasm) (EC 3.4.17.13), no gene assigned.
- Two linked disacharide pentapeptide murein units (uncrosslinked, middle of chain) [periplasm] + Undecaprenyl-diphospho-N-acetylmuramoyl-(N-acetylglucosamine)-L-ala-D-glu-meso-2,6-diaminopimeloyl-D-ala-D-ala [cytosol] -> H+ [cytosol] + Three linked disacharide pentapeptide murein units (uncrosslinked, middle of chain) [periplasm] + Undecaprenyl diphosphate [cytosol]. Murein polymerizing transglycosylase 2 (three linked units), encoded by k141_50_50 or k141_61_31 or k141_61_39 or (k141_50_46 and k141_50_50) or (k141_50_50 and k141_61_31) or (k141_50_50 and k141_61_39).
- Three linked disacharide pentapeptide murein units (uncrosslinked, middle of chain) -> 2 D-Alanine + Three disacharide linked murein units (pentapeptide crosslinked tetrapeptide (A2pm->D-ala) tetrapeptide corsslinked tetrapeptide (A2pm->D-ala)) (middle of chain) in the periplasm. Murein crosslinking transpeptidase 1A:(A2pm->D-ala) (periplasm), encoded by k141_133_7 or k141_50_46 or k141_61_31 or k141_61_39.
- H2O + Three disacharide linked murein units (pentapeptide crosslinked tetrapeptide (A2pm->D-ala) tetrapeptide corsslinked tetrapeptide (A2pm->D-ala)) (middle of chain) -> D-Alanine + Three disacharide linked murein units (tetrapeptide crosslinked tetrapeptide (A2pm->D-ala) & tetrapeptide corsslinked tetrapeptide (A2pm->D-ala)) (middle of chain) in the periplasm. Murein D,D-carboxypeptidase (murein5px4px4p) (periplasm) (EC 3.4.16.4), no gene assigned.

Subsystem: Murein Biosynthesis